Reactions with no subsystem in Liberibacter crescens (strain BT-1)
Subsystem of Path2Models BMID000000142436, a genome-scale metabolic model of Liberibacter crescens (strain BT-1). It holds 12 reactions and 19 genes.

1. succinate:acceptor oxidoreductase (MNXR56677_i), EC 1.3.99.1
   AH2 + fumarate(2-) <-> succinate(2-) + an oxidized electron acceptor  (intracellular)
   Genes: B488_07480 or B488_07490 or B488_07500 or B488_07510

2. O3-acetyl-L-serine:thiosulfate 2-amino-2-carboxyethyltransferase (reducing, L-cysteine-forming) (MNXR15807_i), EC 2.5.1.47, 2.5.1.49, 4.2.99.8
   H(+) + thioredoxin + trioxidosulfanidosulfate(1-) + O-acetyl-L-serine zwitterion <-> thioredoxin disulfide + acetate + L-cysteine zwitterion + HSO(3)(-)  (intracellular)
   Genes: B488_05900

3. citrate oxaloacetate-lyase (forming acetate from the pro-S carboxymethyl group of citrate) (MNXR1171_i), EC 4.1.3.6
   citrate <-> acetate + oxaloacetate  (intracellular)
   Genes: B488_10950

4. citrate hydroxymutase (MNXR30608_i), EC 4.2.1.3
   isocitrate(3-) <-> citrate  (intracellular)
   Genes: B488_01200

5. pyruvate:NAD+ 2-oxidoreductase (CoA-acetylating) (MNXR4132_i), EC 1.2.1.-, 1.2.1.51, 1.2.4.1, 1.8.1.4, 2.3.1.12
   CoA + pyruvate + NAD(+) <-> NADH(2-) + CO(2) + acetyl-CoA(4-)  (intracellular)
   Genes: B488_07400 or B488_11010 or B488_11020 or B488_11030 or B488_11040

6. Acetyl-CoA:carbon-dioxide ligase (ADP-forming) (MNXR48676_i), EC 6.4.1.2
   acetyl-CoA(4-) + Carboxybiotin-carboxyl-carrier protein <-> malonyl-CoA(5-) + Holo-[carboxylase]  (intracellular)
   Genes: B488_09100 or B488_09110 or B488_11350 or B488_13670

7. biotin-carboxyl-carrier-protein:carbon-dioxide ligase (ADP-forming) (MNXR48675_i), EC 6.3.4.14
   ATP + bicarbonate + Holo-[carboxylase] <-> Carboxybiotin-carboxyl-carrier protein + ADP + phosphate  (intracellular)
   Genes: B488_09110 or B488_09100 or B488_11350 or B488_13670

8. 2-Oxoglutarate dehydrogenase complex (MNXR595_i), EC 1.2.1.52, 1.2.4.2, 1.8.1.4, 2.3.1.61
   CoA + 2-oxoglutarate + NAD(+) <-> NADH(2-) + CO(2) + succinyl-CoA(5-)  (intracellular)
   Genes: B488_07400 or B488_07410 or B488_07420 or B488_11040

9. 2-oxoglutarate:[dihydrolipoyllysine-residue succinyltransferase]-lipoyllysine 2-oxidoreductase (decarboxylating, acceptor-succinylating) (MNXR48458_i), EC 1.2.4.2
   2 H(+) + 2-oxoglutarate + Enzyme N6-(lipoyl)lysine <-> CO(2) + [Dihydrolipoyllysine-residue succinyltransferase] S-succinyldihydrolipoyllysine  (intracellular)
   Genes: B488_07400 or B488_07410 or B488_07420 or B488_11040

10. BIOMASS_REACTION
   glycine + L-tyrosine zwitterion + L-aspartate(1-) + L-lysinium(1+) + L-threonine zwitterion + L-isoleucine zwitterion + L-leucine zwitterion + L-valine zwitterion + L-argininium(1+) + L-asparagine zwitterion + glutamate(1-) + L-glutamine zwitterion + L-proline + L-histidine zwitterion + L-alanine zwitterion + L-serine + L-cysteine zwitterion + L-methionine zwitterion + L-phenylalanine + L-tryptophan zwitterion + AMP + GMP(3-) + CMP + UMP(2-) + dAMP + dGMP(2-) + dCMP(2-) + dTMP + glycogen + ATP -> ADP + phosphate + biomass  (biomass)

11. R07465 (MNXR17319_i)
   2-iminoacetate + C15815 + L-tyrosine zwitterion <-> 4-methyl-5-(2-phosphonatooxyethyl)thiazole(2-)  (intracellular)
   Genes: B488_01030

12. R07464 (MNXR17318_i)
   4-methyl-5-(2-phosphonatooxyethyl)thiazole(2-) <-> C15815 + 1-deoxy-D-xylulose 5-phosphate(2-) + L-tyrosine zwitterion  (intracellular)
   Genes: B488_01030